workspaceTestingODEs (franciscozorrilla/Chalmers-iGEM2018), a genome-scale metabolic model of an organism or community that the file does not name: subsystems with one or two reactions
The model file names no subsystems; reactions are grouped by the subsystem or pathway that their identifiers have in BiGG, VMH, KEGG or MetaCyc, so a group may be only a fragment of its pathway.

- 4-Aminobutanoate + 2-Oxoglutarate -> L-Glutamate + Succinic semialdehyde in the c_msi. 4 aminobutyrate transaminase, no gene assigned.
- Acetyl-CoA + L-Glutamate -> N-Acetyl-L-glutamate + CoA in the c_msi. N acetylglutamate synthase, no gene assigned.
Subsystem: Arginine and proline metabolism

- Adenosyl cobinamide phosphate + GTP -> Adenosine-GDP-cobinamide + Diphosphate in the c_msi. Adenosyl cobinamide phosphate guanyltransferase, no gene assigned.
- ADP + Phosphate + Propanoyl-CoA <-> ATP + CoA + Propionate (n-C3:0) in the c_msi. acetate CoA ligase ADP forming, no gene assigned.
Subsystem: Metabolic pathways

- N-Acetyl-L-glutamate + ATP -> N-Acetyl-L-glutamyl 5-phosphate + ADP in the c_msi. acetylglutamate_kinase, no gene assigned.
Subsystem: Propanoate metabolism

- LL-2,6-Diaminoheptanedioate <-> meso-2,6-Diaminoheptanedioate in the c_msi. LL-2,6-Diaminoheptanedioate 2-epimerase, no gene assigned.
- 2-Oxoglutarate + LL-2,6-Diaminoheptanedioate <-> L-Glutamate + H2O + 2,3,4,5-Tetrahydrodipicolinate in the c_msi. LL-2,6-diaminoheptanedioate:2-oxoglutarate aminotransferase, no gene assigned.
Subsystem: Lysine biosynthesis

- H2O + 1-(5-Phospho-D-ribosyl)-ATP <-> Diphosphate + 1-(5-Phosphoribosyl)-AMP in the c_msi. Phosphoribosyl-ATP pyrophosphohydrolase, no gene assigned.
- Diphosphate + 1-(5-Phospho-D-ribosyl)-ATP <-> ATP + 5-Phospho-alpha-D-ribose 1-diphosphate in the c_msi. 1-(5-phospho-D-ribosyl)-ATP:diphosphate phospho-alpha-D-ribosyl-transferase, no gene assigned.
Subsystem: Histidine metabolism

- L-Homocysteine + 5-Methyltetrahydrofolate <-> L-Methionine + 5,6,7,8-Tetrahydrofolate in the c_msi. Cysteine and methionine metabolism, no gene assigned.
Subsystem: Cysteine and methionine metabolism

- N-(5-Phospho-D-ribosyl)anthranilate <-> 1-(2-Carboxyphenylamino)-1-deoxy-D-ribulose 5-phosphate in the c_msi. N-(5-Phospho-beta-D-ribosyl)anthranilate ketol-isomerase, no gene assigned.
Subsystem: Phenylalanine, tyrosine and tryptophan biosynthesis

- ATP + dTMP <-> ADP + dTDP in the c_msi. ATP:dTMP phosphotransferase, no gene assigned.
Subsystem: Pyrimidine metabolism

- 0.5621 L-Alanine + 0.3237 L-Arginine + 0.2638 L-Asparagine + 0.2638 L-Aspartate + 50.2 ATP + 0.1379 CTP + 0.1002 L-Cysteine + 0.0331 dATP + 0.0215 dCTP + 0.0215 dGTP + 0.0331 dTTP + 0.288 L-Glutamine + 0.288 L-Glutamate + 0.6704 Glycine + 0.2222 GTP + 50.2 H2O + 0.25 L-Histidine + 0.3179 L-Isoleucine + 0.493 L-Leucine + 0.3755 L-Lysine + 0.1682 L-Methionine + 0.2027 L-Phenylalanine + 0.2419 L-Proline + 0.2361 L-Serine + 0.2776 L-Threonine + 0.0622 L-Tryptophan + 0.1509 L-Tyrosine + 0.1489 UTP + 0.4631 L-Valine + 0.0154 Glycogen -> 50.2 ADP + 50.2 Phosphate + Biomass_msi in the c_msi. Biomass_msi, no gene assigned.
Subsystem: Biomass

- ATP + 6-hydroxymethyl dihydropterin -> AMP + 6-hydroxymethyl-dihydropterin pyrophosphate in the c_msi. 6-hydroxymethyl-dihydropterin pyrophosphokinase (EC 2.7.6.3), no gene assigned.
- H2O + Dihydroneopterin monophosphate -> Phosphate + Dihydroneopterin in the c_msi. Dihydroneopterin monophosphate dephosphorylase (EC 3.6.1, 3.6.1.-), no gene assigned.
Subsystem: Cofactor and Prosthetic Group Biosynthesis

- 2-Amino-4-hydroxy-6-(erythro-1,2,3-trihydroxypropyl)dihydropteridine triphosphate + 3 H2O -> 3 Phosphate + Dihydroneopterin in the c_msi. alkaline phosphatase (Dihydroneopterin) (EC 3.1.3.1), no gene assigned.
- Dihydroneopterin -> Glycolaldehyde + 6-hydroxymethyl-dihydropterin pyrophosphate in the c_msi. dihydroneopterin aldolase, no gene assigned.
Subsystem: Folate Metabolism

- Adenine + alpha-D-Ribose 1-phosphate <-> Adenosine + Phosphate in the c_msi. purine-nucleoside phosphorylase (Adenosine) (EC 2.4.2.1), no gene assigned.
Subsystem: Nucleotide Salvage Pathway

- NAD+ + NADPH -> NADH + NADP+ in the c_msi. NADPH:NAD+ oxidoreductase, no gene assigned. Closed in the default model.
Subsystem: Nicotinate and nicotinamide metabolism